AGORA2 Staphylococcus aureus M0719: Nucleotide interconversion
Organism: Staphylococcus aureus M0719
67 reactions and 30 genes.

1. 2,3-Cyclic UMP 3-nucleotidohydrolase, EC 3.1.4.16
   2,3-cyclic UMP(1-) + Water → 3-UMP(2-) + proton  (cytosol)
   Genes: U3A_RS12330 or U3A_RS08040

2. 2,3-Cyclic CMP 3-nucleotidohydrolase, EC 3.1.4.16
   2,3-Cyclic CMP + Water → 3-cmp + proton  (cytosol)
   Genes: U3A_RS08040 or U3A_RS12330

3. 2,3-Cyclic AMP 3-nucleotidohydrolase, EC 3.1.4.16
   2,3-Cyclic AMP + Water → 3-AMP(2-) + proton  (cytosol)
   Genes: U3A_RS12330 or U3A_RS08040

4. 2,3-Cyclic GMP 3-nucleotidohydrolase, EC 3.1.4.16
   2,3-Cyclic GMP + Water → 3-GMP + proton  (cytosol)
   Genes: U3A_RS12330 or U3A_RS08040

5. Adenylate Kinase, EC 2.7.4.3
   AMP + ATP ⇌ 2 ADP  (cytosol)
   Genes: 1158694.3.165_17.peg

6. adenylate kinase (Inorganic triphosphate), EC 2.7.4.3
   AMP + triphosphate(5-) ⇌ ADP + Diphosphate  (cytosol)
   Genes: U3A_RS05025

7. Adentylate Kinase (GTP), EC 2.7.4.10, 2.7.4.4
   AMP + GTP ⇌ ADP + GDP  (cytosol)
   Genes: 1158694.3.165_17.peg

8. Adenylate Cyclase, EC 4.6.1.1
   ATP → 3,5-cyclic AMP(1-) + Diphosphate  (cytosol)
   Genes: U3A_RS12230 or U3A_RS12230

9. ADPribose Diphosphatase, EC 3.6.1.13
   ADPribose + Water → AMP + 2 proton + alpha-D-Ribose 5-phosphate  (cytosol)
   Genes: U3A_RS15210

10. 3, 5-Bisphosphate Nucleotidase, EC 3.1.3.7, 3.1.3.97
   Water + adenosine 3,5-bismonophosphate(4-) → AMP + hydrogenphosphate  (cytosol)

11. ATPcytidine 5-Phosphotransferase, EC 2.7.1.213, 2.7.1.48
   ATP + Cytidine → ADP + CMP + proton  (cytosol)
   Genes: U3A_RS15760

12. cytidine kinase (GTP), EC 2.7.1.213, 2.7.1.48
   Cytidine + GTP → CMP + GDP + proton  (cytosol)
   Genes: U3A_RS15760

13. Cytidylate Kinase (CMP), EC 2.7.4.14, 2.7.4.25
   ATP + CMP ⇌ ADP + CDP  (cytosol)
   Genes: U3A_RS14845

14. adenylate kinase (CTP)
   AMP + CTP ⇌ ADP + CDP  (cytosol)
   Genes: 1158694.3.165_17.peg

15. Nucleoside-Diphosphate Kinase (ATP:CDP), EC 2.7.4.6
   ATP + CDP ⇌ ADP + CTP  (cytosol)
   Genes: U3A_RS14805

16. ribonucleoside-triphosphate reductase (CTP), EC 1.17.4.2
   CTP + Reduced thioredoxin → dCTP + Water + Oxidized thioredoxin  (cytosol)
   Genes: U3A_RS06915

17. adenylate kinase (dCTP)
   AMP + dCTP ⇌ ADP + dCDP  (cytosol)
   Genes: 1158694.3.165_17.peg

18. Cytidylate Kinase (dCMP), EC 2.7.4.13, 2.7.4.14, 2.7.4.25
   ATP + dCMP ⇌ ADP + dCDP  (cytosol)
   Genes: U3A_RS14845

19. Nucleoside-Diphosphate Kinase (ATP:dCDP), EC 2.7.4.6
   ATP + dCDP ⇌ ADP + dCTP  (cytosol)
   Genes: U3A_RS14805

20. Ribonucleoside-Diphosphate Reductase (CDP), EC 1.17.4.1
   CDP + Reduced thioredoxin → dCDP + Water + Oxidized thioredoxin  (cytosol)
   Genes: U3A_RS10985 and U3A_RS10990 and U3A_RS10980

21. Deoxyuridine Kinase (ATP:Deoxyuridine), EC 2.7.1.145, 2.7.1.21
   ATP + Deoxyuridine → ADP + dUMP + proton  (cytosol)
   Genes: U3A_RS04490

22. Thymidylate Synthase, EC 2.1.1.45
   dUMP + 5,10-Methylenetetrahydrofolate → 7,8-Dihydrofolate + dTMP  (cytosol)
   Genes: 1158694.3.2072_20.peg

23. DTMP Kinase, EC 2.7.4.12, 2.7.4.13, 2.7.4.9
   ATP + dTMP → ADP + dTDP  (cytosol)
   Genes: U3A_RS09670

24. adenylate kinase (dTTP)
   AMP + dTTP ⇌ ADP + dTDP  (cytosol)
   Genes: 1158694.3.165_17.peg

25. Nucleoside-Diphosphate Kinase (ATP:dTDP), EC 2.7.4.6
   ATP + dTDP ⇌ ADP + dTTP  (cytosol)
   Genes: U3A_RS14805

26. Deoxyuridine Phosphorylase, EC 2.4.2.1, 2.4.2.2, 2.4.2.3, 2.4.2.4
   Deoxyuridine + hydrogenphosphate ⇌ 2-Deoxy-D-ribose 1-phosphate + uracil  (cytosol)
   Genes: (U3A_RS07995 or U3A_RS04585) or U3A_RS04575

27. Inosine hydrolase, EC 3.2.2.8
   Water + Inosine → Hypoxanthine + D-ribose  (cytosol)
   Genes: U3A_RS08520

28. Nucleoside-Diphosphate Kinase (ATP:GDP), EC 2.7.4.6
   ATP + GDP ⇌ ADP + GTP  (cytosol)
   Genes: U3A_RS14805

29. Nucleoside-Diphosphate Kinase (ATP:UDP), EC 2.7.4.6
   ATP + UDP ⇌ ADP + UTP  (cytosol)
   Genes: 1158694.3.2113_16.peg

30. CTP Synthase (NH3), EC 6.3.4.2
   ATP + Ammonium + UTP → ADP + CTP + 2 proton + hydrogenphosphate  (cytosol)
   Genes: U3A_RS04530

31. UTPcytidine 5-phosphotransferase, EC 2.7.1.48
   Cytidine + UTP → CMP + proton + UDP  (cytosol)
   Genes: U3A_RS15760

32. ribonucleoside-triphosphate reductase (UTP), EC 1.17.4.2
   Reduced thioredoxin + UTP → dUTP + Water + Oxidized thioredoxin  (cytosol)
   Genes: U3A_RS06915

33. adenylate kinase (dUTP)
   AMP + dUTP ⇌ ADP + dUDP  (cytosol)
   Genes: 1158694.3.165_17.peg

34. Nucleoside-Diphosphate Kinase (ATP:dUDP), EC 2.7.4.6
   ATP + dUDP ⇌ ADP + dUTP  (cytosol)
   Genes: U3A_RS14805

35. Uridine triphosphate:AMP phosphotransferase, EC 2.7.4.10
   AMP + UTP ⇌ ADP + UDP  (cytosol)
   Genes: 1158694.3.165_17.peg

36. 5-Nucleotidase (AMP), EC 3.1.3.5
   AMP + Water → Adenosine + hydrogenphosphate  (cytosol)
   Genes: U3A_RS07520

37. Purine-Nucleoside Phosphorylase (Adenosine), EC 2.4.2.1
   Adenosine + hydrogenphosphate ⇌ Adenine + alpha-D-Ribose 1-phosphate  (cytosol)
   Genes: U3A_RS07995 or U3A_RS04585

38. Purine-Nucleoside Phosphorylase (Xanthosine), EC 2.4.2.-, 2.4.2.1
   hydrogenphosphate + xanthosine ⇌ alpha-D-Ribose 1-phosphate + Xanthine  (cytosol)
   Genes: U3A_RS07995 or U3A_RS04585

39. Ribonucleoside-Diphosphate Reductase (ADP), EC 1.17.4.1
   ADP + Reduced thioredoxin → dADP + Water + Oxidized thioredoxin  (cytosol)
   Genes: U3A_RS10985 and U3A_RS10990 and U3A_RS10980

40. adenylate kinase (dATP)
   AMP + dATP ⇌ ADP + dADP  (cytosol)
   Genes: 1158694.3.165_17.peg

41. guanylate kinase (GMPdATP), EC 2.7.4.8
   dATP + GMP ⇌ dADP + GDP  (cytosol)
   Genes: U3A_RS13245

42. Nucleoside-Diphosphate Kinase (ATP:dADP), EC 2.7.4.6
   ATP + dADP ⇌ ADP + dATP  (cytosol)
   Genes: U3A_RS14805

43. ATP:AMP Phosphotransferase Ec:2.7.4.11
   ATP + dAMP(2-) ⇌ ADP + dADP  (cytosol)
   Genes: U3A_RS05025

44. Ribonucleoside-Diphosphate Reductase (GDP), EC 1.17.4.1
   GDP + Reduced thioredoxin → dGDP + Water + Oxidized thioredoxin  (cytosol)
   Genes: U3A_RS10985 and U3A_RS10980 and U3A_RS10990

45. adenylate kinase (dGTP)
   AMP + dGTP ⇌ ADP + dGDP  (cytosol)
   Genes: 1158694.3.165_17.peg

46. Deoxyguanylate Kinase (dGMP:ATP), EC 2.7.4.12, 2.7.4.13, 2.7.4.8
   ATP + dGMP ⇌ ADP + dGDP  (cytosol)
   Genes: U3A_RS13245

47. Nucleoside-Diphosphate Kinase (ATP:dGDP), EC 2.7.4.6
   ATP + dGDP ⇌ ADP + dGTP  (cytosol)
   Genes: U3A_RS14805

48. Ribonucleoside-Diphosphate Reductase (UDP), EC 1.17.4.1
   Reduced thioredoxin + UDP → dUDP + Water + Oxidized thioredoxin  (cytosol)
   Genes: U3A_RS10980 and U3A_RS10990 and U3A_RS10985

49. ribonucleoside-triphosphate reductase (ATP), EC 1.17.4.2
   ATP + Reduced thioredoxin → dATP + Water + Oxidized thioredoxin  (cytosol)
   Genes: U3A_RS06915

50. ribonucleoside-triphosphate reductase (GTP), EC 1.17.4.2
   GTP + Reduced thioredoxin → dGTP + Water + Oxidized thioredoxin  (cytosol)
   Genes: U3A_RS06915

51. Thymidine Kinase (ATP:Thymidine), EC 2.7.1.145, 2.7.1.21
   ATP + Thymidine → ADP + dTMP + proton  (cytosol)
   Genes: U3A_RS04490

52. uridylate kinase (UMP), EC 2.7.4.22
   ATP + UMP → ADP + UDP  (cytosol)

53. Adenylosuccinate Synthase, EC 6.3.4.4
   L-aspartate + GTP + IMP → N6-(1,2-Dicarboxyethyl)-AMP + GDP + 2 proton + hydrogenphosphate  (cytosol)
   Genes: 1158694.3.658.peg

54. ITPcytidine 5-phosphotransferase, EC 2.7.4.14
   Cytidine + ITP(3-) → CMP + proton + IDP(3-)  (cytosol)
   Genes: U3A_RS14845

55. Nucleoside-Diphosphate Kinase (ATP:IDP), EC 2.7.4.6
   ATP + IDP(3-) ⇌ ADP + ITP(3-)  (cytosol)
   Genes: U3A_RS14805

56. Deoxyadenosine Kinase, EC 2.7.1.145, 2.7.1.74, 2.7.1.76
   ATP + 2-deoxyadenosine → ADP + dAMP(2-) + proton  (cytosol)
   Genes: (U3A_RS10130 or U3A_RS10125) and (U3A_RS10125 or U3A_RS10130)

57. 5-Nucleotidase (dAMP), EC 3.1.3.5, 3.1.3.89
   dAMP(2-) + Water → 2-deoxyadenosine + hydrogenphosphate  (cytosol)
   Genes: U3A_RS07520

58. Guanylate Kinase (GMP:ATP), EC 2.7.4.8
   ATP + GMP ⇌ ADP + GDP  (cytosol)
   Genes: U3A_RS13245

59. GMP Reductase, EC 1.7.1.7
   GMP + 2 proton + Nicotinamide adenine dinucleotide phosphate - reduced → IMP + Nicotinamide adenine dinucleotide phosphate + Ammonium  (cytosol)
   Genes: 1158694.3.1984.peg

60. IMP Dehydrogenase, EC 1.1.1.205
   Water + IMP + Nicotinamide adenine dinucleotide → proton + Nicotinamide adenine dinucleotide - reduced + Xanthosine 5-phosphate  (cytosol)
   Genes: 1158694.3.1023_21.peg

61. GMP Synthase, EC 6.3.5.2
   ATP + L-glutamine + Water + Xanthosine 5-phosphate → AMP + L-glutamate + GMP + 2 proton + Diphosphate  (cytosol)
   Genes: 1158694.3.1022_17.peg

62. 5-Nucleotidase (GMP), EC 3.1.3.5
   GMP + Water → Guanosine + hydrogenphosphate  (cytosol)
   Genes: U3A_RS07520

63. Guanosine ribohydrolase, EC 3.2.2.1
   Guanosine + Water → Guanine + D-ribose  (cytosol)
   Genes: U3A_RS08520

64. 5-Nucleotidase (XMP), EC 3.1.3.5
   Water + Xanthosine 5-phosphate → hydrogenphosphate + xanthosine  (cytosol)
   Genes: U3A_RS07520

65. Xanthosine hydrolase, EC 3.2.2.8
   Water + xanthosine → D-ribose + Xanthine  (cytosol)
   Genes: U3A_RS08520

66. 5-Nucleotidase (dGMP), EC 3.1.3.5, 3.1.3.89
   dGMP + Water → Deoxyguanosine + hydrogenphosphate  (cytosol)
   Genes: U3A_RS07520

67. ATP:Deoxyguanosine 5-Phosphotransferase, EC 2.7.1.113
   ATP + Deoxyguanosine → ADP + dGMP + proton  (cytosol)
   Genes: (U3A_RS10130 or U3A_RS10125) and (U3A_RS10125 or U3A_RS10130)

Genes: U3A_RS12330, U3A_RS08040, 1158694.3.165_17.peg, U3A_RS05025, U3A_RS12230, U3A_RS15210, 1158694.3.658.peg, U3A_RS04530, U3A_RS15760, U3A_RS14845, U3A_RS10130, U3A_RS10125, U3A_RS13245, U3A_RS09670, U3A_RS04490, U3A_RS07995, U3A_RS04585, U3A_RS04575, 1158694.3.1984.peg, 1158694.3.1022_17.peg, U3A_RS08520, 1158694.3.1023_21.peg, U3A_RS14805, 1158694.3.2113_16.peg, U3A_RS07520, U3A_RS10985, U3A_RS10990, U3A_RS10980, U3A_RS06915, 1158694.3.2072_20.peg